Arginine and proline metabolism in an organism or community that the file does not name
Subsystem of modelGb7_bin9 (Angione-Lab/XTREAM-WP2-metabolic-modelling), a genome-scale metabolic model of an organism or community that the file does not name. It holds 9 reactions and 6 genes.
The model file names no subsystems; reactions are grouped by the subsystem or pathway that their identifiers have in BiGG, VMH, KEGG or MetaCyc, so a group may be only a fragment of its pathway.

- N2-Acetyl-L-ornithine + 2-Oxoglutarate <=> N-Acetyl-L-glutamate 5-semialdehyde + L-Glutamate in the cytosol. Acetylornithine transaminase (EC 2.6.1.11), encoded by NODE_57775_length_2669_cov_48_105585. Rhea 18049, 18050; KEGG R02283; MetaNetX MNXR95388.
- ATP + L-Glutamate => ADP + L-Glutamate 5-phosphate in the cytosol. Glutamate 5-kinase (EC 2.7.2.11), no gene assigned. Rhea 14877, 14878; KEGG R00239; MetaNetX MNXR100277.
- L-Glutamate 5-phosphate + H+ + NADPH => L-Glutamate 5-semialdehyde + NADP+ + Phosphate in the cytosol. Glutamate-5-semialdehyde dehydrogenase (EC 1.2.1.41), encoded by NODE_18075_length_5236_cov_44_983787. Rhea 19541, 19542; KEGG R03313; MetaNetX MNXR99896.
- 2-Oxoglutarate + Ornithine <=> L-Glutamate 5-semialdehyde + L-Glutamate in the cytosol. Ornithine transaminase (EC 2.6.1.13), no gene assigned. Rhea 25160, 25161; KEGG R00667; MetaNetX MNXR102220.
- 2 ATP + L-Glutamine + H2O + Bicarbonate => 2 ADP + Carbamoyl phosphate + L-Glutamate + 2 H+ + Phosphate in the cytosol. Carbamoyl-phosphate synthase (glutamine-hydrolysing) (EC 6.3.5.5), encoded by NODE_288_length_35831_cov_48_299698. Rhea 18633, 18634; KEGG R00575; MetaNetX MNXR96485.
- Carbamoyl phosphate + Ornithine <=> L-Citrulline + H+ + Phosphate in the cytosol. Ornithine carbamoyltransferase (EC 2.1.3.3), encoded by NODE_3143_length_12856_cov_54_797203. Rhea 19513, 19514; KEGG R01398; MetaNetX MNXR102137.
- H+ + Ornithine => CO2 + Putrescine in the cytosol. Ornithine Decarboxylase (EC 4.1.1.17), no gene assigned. Rhea 22964, 22965; KEGG R00670; MetaNetX MNXR102209.
- 2-Oxoglutarate + Putrescine => 4-Aminobutanal + L-Glutamate in the cytosol. Putrescine Transaminase (EC 2.6.1.29, 2.6.1.82), encoded by NODE_34776_length_3613_cov_53_302136. Rhea 23816, 23817; KEGG R01155; MetaNetX MNXR103337.
- H2O + NAD+ + Succinic semialdehyde => 2 H+ + NADH + Succinate in the cytosol. Succinate-semialdehyde dehydrogenase (NAD) (EC 1.2.1.16, 1.2.1.24), encoded by NODE_21446_length_4768_cov_37_487800. Rhea 13217, 13218; KEGG R00713; MetaNetX MNXR104540.

Genes: NODE_57775_length_2669_cov_48_105585, NODE_288_length_35831_cov_48_299698, NODE_18075_length_5236_cov_44_983787, NODE_3143_length_12856_cov_54_797203, NODE_34776_length_3613_cov_53_302136, NODE_21446_length_4768_cov_37_487800